Inositol phosphate metabolism in Gordonia terrae NBRC 100016
Subsystem of AGORA 1.03 Gordonia terrae NBRC 100016, a genome-scale metabolic model of Gordonia terrae NBRC 100016. It holds 7 reactions and 5 genes.

1. 2-Deoxy-5-Keto-D-gluconate kinase (D5KGK), EC 2.7.1.92
   ATP + 2-deoxy-5-keto-D-gluconic acid => ADP + 6-phosphonato-5-dehydro-2-deoxy-D-gluconate(3-) + H+  (cytosol)
   Genes: unknown gene and g.241256.CDS.1974

2. Myo-inositol-1-phosphate isomerase (MI1PI)
   1D-myo-inositol 1-phosphate(2-) <=> D-Glucose 6-phosphate  (cytosol)
   Genes: g.241256.CDS.2880

3. Myo-Inositol 1-Phosphatase (MI1PP), EC 3.1.3.25
   H2O + 1D-myo-inositol 1-phosphate(2-) => myo-inositol + phosphate  (cytosol)
   Genes: g.241256.CDS.740

4. inositol 2 dehydrogenase (INS2D), EC 1.1.1.18
   myo-inositol + NAD+ => 2-Inosose + H+ + NADH  (cytosol)
   Genes: g.241256.CDS.2940

5. 2-Inosose dehydratase (2INSD), EC 4.2.1.44
   2-Inosose => D-2,3-Diketo 4-deoxy-epi-inositol + H2O  (cytosol)
   Genes: g.241256.CDS.2685

6. Myo-Inositol 3-Phosphatase (MI3PP), EC 3.1.3.25
   H2O + 1D-myo-inositol 3-phosphate(2-) => myo-inositol + phosphate  (cytosol)
   Genes: g.241256.CDS.740

7. Myo-Inositol 4-Phosphatase (MI4PP), EC 3.1.3.25
   H2O + 1D-myo-inositol 4-phosphate(2-) => myo-inositol + phosphate  (cytosol)
   Genes: g.241256.CDS.740